# Cardiolipin Biosynthesis CL(18:2(9Z,12Z)/22:5(7Z,10Z,13Z,16Z,19Z)/22:5(7Z,10Z,13Z,16Z,19Z)/22:6(4Z,7Z,10Z,13Z,16Z,19Z)) (SMP0029534, PW030411)

Organism: Homo sapiens
Category: Metabolic

## Description
Cardiolipin (CL) is an important component of the inner mitochondrial membrane where it constitutes about 20% of the total lipid composition. It is essential for the optimal function of numerous enzymes that are involved in mitochondrial energy metabolism. (Wikipedia) Cardiolipin biosynthesis occurs mainly in the mitochondria, but there also exists an alternative synthesis route for CDP-diacylglycerol that takes place in the endoplasmic reticulum. This second route may supplement this pathway. All membrane-localized enzymes are coloured dark green in the image. First, dihydroxyacetone phosphate (or glycerone phosphate) from glycolysis is used by the cytosolic enzyme glycerol-3-phosphate dehydrogenase [NAD(+)] to synthesize sn-glycerol 3-phosphate. Second, the mitochondrial outer membrane enzyme glycerol-3-phosphate acyltransferase esterifies an acyl-group to the sn-1 position of sn-glycerol 3-phosphate to form 1-acyl-sn-glycerol 3-phosphate (lysophosphatidic acid or LPA). Third, the enzyme 1-acyl-sn-glycerol-3-phosphate acyltransferase converts LPA into phosphatidic acid (PA or 1,2-diacyl-sn-glycerol 3-phosphate) by esterifying an acyl-group to the sn-2 position of the glycerol backbone. PA is then transferred to the inner mitochondrial membrane to continue cardiolipin synthesis. Fourth, magnesium-dependent phosphatidate cytidylyltransferase catalyzes the conversion of PA into CDP-diacylglycerol. Fifth, CDP-diacylglycerol--glycerol-3-phosphate 3-phosphatidyltransferase synthesizes phosphatidylglycerophosphate (PGP). Sixth, phosphatidylglycerophosphatase and protein-tyrosine phosphatase dephosphorylates PGP to form phosphatidylglycerol (PG). Last, cardiolipin synthase catalyzes the synthesis of cardiolipin by transferring a phosphatidyl group from a second CDP-diacylglycerol to PG. It requires a divalent metal cation cofactor.

## Steps
1. NADH + Dihydroxyacetone phosphate + Hydrogen Ion => NAD + Glycerol 3-phosphate; enzyme: Glycerol-3-phosphate dehydrogenase [NAD(+)], cytoplasmic (GPD1)
2. Linoleoyl-CoA + Glycerol 3-phosphate => Coenzyme A + LPA(18:2(9Z,12Z)/0:0); enzyme: Glycerol-3-phosphate acyltransferase 1, mitochondrial (GPAM)
3. Clupanodonoyl-CoA + LPA(18:2(9Z,12Z)/0:0) => Coenzyme A + PA(18:2(9Z,12Z)/22:5(7Z,10Z,13Z,16Z,19Z)); enzyme: 1-acyl-sn-glycerol-3-phosphate acyltransferase epsilon (AGPAT5)
4. PA(18:2(9Z,12Z)/22:5(7Z,10Z,13Z,16Z,19Z)) + Cytidine triphosphate => CDP-DG(18:2(9Z,12Z)/22:5(7Z,10Z,13Z,16Z,19Z)) + Pyrophosphate; enzyme: Phosphatidate cytidylyltransferase 2 (CDS2); EC 2.7.7.41
5. CDP-DG(18:2(9Z,12Z)/22:5(7Z,10Z,13Z,16Z,19Z)) + Glycerol 3-phosphate => Cytidine monophosphate + PGP(18:2(9Z,12Z)/22:5(7Z,10Z,13Z,16Z,19Z)); enzyme: CDP-diacylglycerol--glycerol-3-phosphate 3-phosphatidyltransferase, mitochondrial (PGS1); EC 2.7.8.5
6. Water + PGP(18:2(9Z,12Z)/22:5(7Z,10Z,13Z,16Z,19Z)) => PG(18:2(9Z,12Z)/22:5(7Z,10Z,13Z,16Z,19Z)) + Phosphate; enzyme: Phosphatidylglycerophosphatase and protein-tyrosine phosphatase 1 (PTPMT1)
7. PG(18:2(9Z,12Z)/22:5(7Z,10Z,13Z,16Z,19Z)) + CDP-DG(22:5(7Z,10Z,13Z,16Z,19Z)/22:6(4Z,7Z,10Z,13Z,16Z,19Z)) => Cytidine monophosphate + CL(18:2(9Z,12Z)/22:5(7Z,10Z,13Z,16Z,19Z)/22:5(7Z,10Z,13Z,16Z,19Z)/22:6(4Z,7Z,10Z,13Z,16Z,19Z)); enzyme: Cardiolipin synthase (CRLS1)

## Linked pathways
Glycolysis via Dihydroxyacetone phosphate

## Proteins
Phosphatidate cytidylyltransferase 2 (CDS2, O95674); Cardiolipin synthase (CRLS1, Q9UJA2); CDP-diacylglycerol--glycerol-3-phosphate 3-phosphatidyltransferase, mitochondrial (PGS1, Q32NB8); Glycerol-3-phosphate acyltransferase 1, mitochondrial (GPAM, Q9HCL2); Glycerol-3-phosphate dehydrogenase [NAD(+)], cytoplasmic (GPD1, P21695); Phosphatidylglycerophosphatase and protein-tyrosine phosphatase 1 (PTPMT1, Q8WUK0); 1-acyl-sn-glycerol-3-phosphate acyltransferase epsilon (AGPAT5, Q9NUQ2)

## Metabolites
CDP-DG(18:2(9Z,12Z)/22:5(7Z,10Z,13Z,16Z,19Z)); CDP-DG(22:5(7Z,10Z,13Z,16Z,19Z)/22:6(4Z,7Z,10Z,13Z,16Z,19Z)); CL(18:2(9Z,12Z)/22:5(7Z,10Z,13Z,16Z,19Z)/22:5(7Z,10Z,13Z,16Z,19Z)/22:6(4Z,7Z,10Z,13Z,16Z,19Z)); Clupanodonoyl-CoA; Coenzyme A; Cytidine monophosphate; Cytidine triphosphate; Dihydroxyacetone phosphate; Glycerol 3-phosphate; Hydrogen Ion; LPA(18:2(9Z,12Z)/0:0); Linoleoyl-CoA; NAD; NADH; PA(18:2(9Z,12Z)/22:5(7Z,10Z,13Z,16Z,19Z)); PG(18:2(9Z,12Z)/22:5(7Z,10Z,13Z,16Z,19Z)); PGP(18:2(9Z,12Z)/22:5(7Z,10Z,13Z,16Z,19Z)); Phosphate; Pyrophosphate; Water

## References
PMID 16678169, PMID 21173190, PMID 22409430, PMID 18238778, PMID 16460752, PMID 24549054, PMID 7772607, PMID 14702039, PMID 17974005